Drug metabolism in Escherichia coli KTE175
Subsystem of AGORA2 Escherichia coli KTE175, a genome-scale metabolic model of Escherichia coli KTE175, version 2.01. It holds 182 reactions and 4 genes.

1. 1-hydroxy S-ibuprofen beta-glucuronidase (1HIBUP_S_GLCAASE)
   1-hydroxy S-ibuprofen-glucuronide + H2O → 1-hydroxy S-ibuprofen + D-glucuronate + H+  (cytosol)
   Genes: 1181725.3.2505_56.peg

2. 1-OH-midazolam-glucuronide beta-glucuronidase (1HMDGLUC_GLCAASE)
   1-OH-midazolam-glucuronide + H2O → 1-OH-midazolam + D-glucuronate  (cytosol)
   Genes: 1181725.3.2505_56.peg

3. 2-hydroxy-atorvastatin-acyl-glucuronide beta-glucuronidase (2HATVACIDGLUC_GLCAASE)
   2-hydroxy-atorvastatin-acyl-glucuronide + H2O → 2-hydroxy-atorvastatin-acid / ortho-hydroxy-atorvastatin acid + D-glucuronate + H+  (cytosol)
   Genes: 1181725.3.2505_56.peg

4. 2-hydroxy-atorvastatin-lactone-glucuronide beta-glucuronidase (2HATVLACGLUC_GLCAASE)
   2-hydroxy-atorvastatin-lactone-glucuronide + H2O → 2-hydroxy-atorvastatin-lactone / ortho-hydroxy-atorvastatin lactone + D-glucuronate  (cytosol)
   Genes: 1181725.3.2505_56.peg

5. 2-hydroxy-S-ibuprofen beta-glucuronidase (2HIBUP_S_GLCAASE)
   2-hydroxy S-ibuprofen-glucuronide + H2O → 2-hydroxy-S-ibuprofen + D-glucuronate + H+  (cytosol)
   Genes: 1181725.3.2505_56.peg

6. 2-Hydroxy Carbamazepine Glucuronide beta-glucuronidase (2OH_CBZ_GLC_GLCAASE)
   2-Hydroxy Carbamazepine Glucuronide + H2O → 2-Hydroxycarbamazepine + D-glucuronate  (cytosol)
   Genes: 1181725.3.2505_56.peg

7. 2-Hydroxymetronidazole Glucuronide beta-glucuronidase (2OH_MTZ_GLC_GLCAASE)
   2-Hydroxymetronidazole Glucuronide + H2O → 2-Hydroxymetronidazole + D-glucuronate  (cytosol)
   Genes: 1181725.3.2505_56.peg

8. 3-hydroxy S-ibuprofen beta-glucuronidase (3HIBUP_S_GLCAASE)
   3-hydroxy S-ibuprofen-glucuronide + H2O → 3-hydroxy S-ibuprofen + D-glucuronate + H+  (cytosol)
   Genes: 1181725.3.2505_56.peg

9. 3-Hydroxy Carbamazepine Glucuronide beta-glucuronidase (3OH_CBZ_GLC_GLCAASE)
   3-Hydroxy Carbamazepine Glucuronide + H2O → 3-Hydroxycarbamazepine + D-glucuronate  (cytosol)
   Genes: 1181725.3.2505_56.peg

10. 3-Hydroxydesloratadine Glucuronide beta-glucuronidase (3OH_DLOR_GLC_GLCAASE)
   3-Hydroxydesloratadine Glucuronide + H2O → 3-Hydroxydesloratadine + D-glucuronate  (cytosol)
   Genes: 1181725.3.2505_56.peg

11. 3-Hydroxy N-Desethylamiodarone Glucuronide (3-Hydroxy_MDEA_Glc) (M15) beta-glucuronidase (3OH_MDEA_GLC_GLCAASE)
   3-Hydroxy N-Desethylamiodarone Glucuronide (3-Hydroxy_MDEA_Glc) (M15) + H2O → 3-Hydroxy N-Desethylamiodarone (3-Hydroxy_MDEA) (M8) + D-glucuronate  (cytosol)
   Genes: 1181725.3.2505_56.peg

12. 3-Hydroxymorphinan O-Glucuronide beta-glucuronidase (3OH_MXN_GLC_GLCAASE)
   3-Hydroxymorphinan O-Glucuronide + H2O → 3-Hydroxymorphinan + D-glucuronate  (cytosol)
   Genes: 1181725.3.2505_56.peg

13. 4-Dehydroxytempol 1-O-Glucuronide beta-glucuronidase (4DH_TPNO_1GLC_GLCAASE)
   4-Dehydroxytempol 1-O-Glucuronide + H2O → 4-Dehydroxytempol + D-glucuronate + H+  (cytosol)
   Genes: 1181725.3.2505_56.peg

14. 4-OH-midazolam-glucuronide beta-glucuronidase (4HMDGLUC_GLCAASE)
   4-OH-midazolam-glucuronide + H2O → 4-OH-midazolam + D-glucuronate  (cytosol)
   Genes: 1181725.3.2505_56.peg

15. 4-Hydroxydiclofenac Glucuronide beta-glucuronidase (4OH_DCF_GLC_GLCAASE)
   4-Hydroxydiclofenac Glucuronide + H2O → 4-Hydroxydiclofenac + D-glucuronate + H+  (cytosol)
   Genes: 1181725.3.2505_56.peg

16. 4-Hydroxybenzyl Ketoprofen Glucuronide beta-glucuronidase (4OH_KP_GLC_GLCAASE)
   4-Hydroxybenzyl Ketoprofen Glucuronide + H2O → 4-Hydroxybenzyl Ketoprofen + D-glucuronate + H+  (cytosol)
   Genes: 1181725.3.2505_56.peg

17. 4-Hydroxy Levamisole Glucuronide beta-glucuronidase (4OH_LEVOLE_GLC_GLCAASE)
   4-Hydroxy Levamisole Glucuronide + H2O → 4-Hydroxy Levamisole (M1) + D-glucuronate  (cytosol)
   Genes: 1181725.3.2505_56.peg

18. 4-Hydroxymethamphetamine Glucuronide beta-glucuronidase (4OH_METH_GLC_GLCAASE)
   4-Hydroxymethamphetamine Glucuronide + H2O → 4-Hydroxymethamphetamine + D-glucuronate + H+  (cytosol)
   Genes: 1181725.3.2505_56.peg

19. 4-Hydroxypropranolol Glucuronide beta-glucuronidase (4OH_PROPL_GLC_GLCAASE)
   4-Hydroxypropranolol Glucuronide + H2O → 4-Hydroxypropanolol + D-glucuronate  (cytosol)
   Genes: 1181725.3.2505_56.peg

20. 4-Hydroxy Triazolam Glucuronide beta-glucuronidase (4OH_TRZ_GLC_GLCAASE)
   4-Hydroxy Triazolam Glucuronide + H2O → 4-Hydroxytriazolam + D-glucuronate  (cytosol)
   Genes: 1181725.3.2505_56.peg

21. 4-Hydroxyvoriconazole Glucuronide beta-glucuronidase (4OH_VCZ_GLC_GLCAASE)
   4-Hydroxyvoriconazole Glucuronide + H2O → 4-Hydroxyvoriconazole + D-glucuronate + H+  (cytosol)
   Genes: 1181725.3.2505_56.peg

22. Dihydrouracil Dehydrogenase (NADP) (5,6-dihydro-fluorouracil) (56DFURADH)
   5,6-Dihydro-5-fluorouracil + NADP+ ⇌ 5-Fluorouracil + H+ + NADPH  (cytosol)
   Genes: 1181725.3.3088_36.peg

23. 5-hydroxy-fluvastatin-glucuronide beta-glucuronidase (5OHFVSGLU_GLCAASE)
   5-hydroxy-fluvastatin-glucuronide + H2O → 5-hydroxy-fluvastatin + D-glucuronate  (cytosol)
   Genes: 1181725.3.2505_56.peg

24. 5-Hydroxy-Sulfapyridine-O-Glucuronide beta-glucuronidase (5OH_SULFP_GLC_GLCAASE)
   5-Hydroxy-Sulfapyridine-O-Glucuronide + H2O → 5-Hydroxy-Sulfapyridine + D-glucuronate + H+  (cytosol)
   Genes: 1181725.3.2505_56.peg

25. 6-beta-OH-gliclazide-glucuronide beta-glucuronidase (6BHGLZGLC_GLCAASE)
   6-beta-OH-gliclazide-glucuronide + H2O → 6-beta-OH-gliclazide + D-glucuronate  (cytosol)
   Genes: 1181725.3.2505_56.peg

26. 6-hydroxy-fluvastatin-glucuronide beta-glucuronidase (6OHFVSGLU_GLCAASE)
   6-hydroxy-fluvastatin-glucuronide + H2O → 6-hydroxy-fluvastatin + D-glucuronate  (cytosol)
   Genes: 1181725.3.2505_56.peg

27. 7-beta-OH-gliclazide beta-glucuronidase (7BHGLZ_GLCAASE)
   7-beta-OH-gliclazide-glucuronide + H2O → 7-beta-OH-gliclazide + D-glucuronate  (cytosol)
   Genes: 1181725.3.2505_56.peg

28. 7-hydroxy-Efavirenz Glucuronide beta-glucuronidase (7OH_EFV_GLC_GLCAASE)
   7-hydroxy-Efavirenz Glucuronide + H2O → 7-hydroxy-Efavirenz + D-glucuronate + H+  (cytosol)
   Genes: 1181725.3.2505_56.peg

29. 8 14-Dihydroxyefavirenz Glucuronide beta-glucuronidase (814DIOH_EFV_GLC_GLCAASE)
   8,14-Dihydroxyefavirenz Glucuronide + H2O → 8,14-Dihydroxyefavirenz + D-glucuronate + H+  (cytosol)
   Genes: 1181725.3.2505_56.peg

30. 8-hydroxy-Efavirenz Glucuronide beta-glucuronidase (8OH_EFV_GLC_GLCAASE)
   8-hydroxy-Efavirenz Glucuronide + H2O → 8-hydroxy-Efavirenz + D-glucuronate + H+  (cytosol)
   Genes: 1181725.3.2505_56.peg

31. 5-aminosalicylic acid acetylation (AC5ASAc)
   5-Aminosalicylic Acid (Mesalamine) + Acetyl-CoA → N-Acetyl-5-Aminosalicylic Acid + CoA  (cytosol)
   Genes: 1181725.3.2395_48.peg

32. Acetaminophen glucuronide beta-glucuronidase (ACMPGLU_GLCAASE)
   Acetaminophen glucuronide + H2O → acetaminophen/ paracetamol + D-glucuronate  (cytosol)
   Genes: 1181725.3.2505_56.peg

33. Acetaminophen Glucuronide beta-glucuronidase (ACMP_GLC_GLCAASE)
   Acetaminophen Glucuronide + H2O → acetaminophen/ paracetamol + D-glucuronate  (cytosol)
   Genes: 1181725.3.2505_56.peg

34. Acetyl 4-Aminobenzoylglycine Glucuronide beta-glucuronidase (AC_AMN_B_GLY_GLC_GLCAASE)
   Acetyl 4-Aminobenzoylglycine Glucuronide + H2O → Acetyl 4-Aminobenzoylglycine + D-glucuronate  (cytosol)
   Genes: 1181725.3.2505_56.peg

35. Glycerone Phosphate Phosphohydrolase (Fostamatinib), periplasmatic (ALKP_R788epp)
   O2 [periplasm] + R788 (Fostamatinib) [periplasm] → CO2 [periplasm] + H+ [cytosol] + phosphate [cytosol] + R406 [periplasm]

36. 4-Hydroxyalprazolam Glucuronide beta-glucuronidase (ALPZ_4OH_GLC_GLCAASE)
   4-Hydroxyalprazolam Glucuronide + H2O → 4-Hydroxyalprazolam + D-glucuronate  (cytosol)
   Genes: 1181725.3.2505_56.peg

37. Alpha-Hydroxyalprazolam Glucuronide beta-glucuronidase (ALPZ_AOH_GLC_GLCAASE)
   Alpha-Hydroxyalprazolam Glucuronide + H2O → Alpha-Hydroxyalprazolam + D-glucuronate  (cytosol)
   Genes: 1181725.3.2505_56.peg

38. Desmethylalfentanil Glucuronide (AM14 Glucuronide) beta-glucuronidase (AM14_GLC_GLCAASE)
   Desmethylalfentanil Glucuronide (AM14 Glucuronide) + H2O → Desmethylalfentanil (AM14) + D-glucuronate + H+  (cytosol)
   Genes: 1181725.3.2505_56.peg

39. AM1c-glucuronide (cyclosporine) beta-glucuronidase (AM1CGLC_GLCAASE)
   AM1c-glucuronide (cyclosporine) + H2O → AM1c (cyclosporine) + D-glucuronate  (cytosol)
   Genes: 1181725.3.2505_56.peg

40. N-(4-Hydroxyphenyl)Propanamide Glucuronide (AM5 Glucuronide) beta-glucuronidase (AM5_GLC_GLCAASE)
   N-(4-Hydroxyphenyl)Propanamide Glucuronide (AM5 Glucuronide) + H2O → N-(4-Hydroxyphenyl)Propanamide (AM5) + D-glucuronate + H+  (cytosol)
   Genes: 1181725.3.2505_56.peg

41. Desmethylnoralfentanil Glucuronide (AM6 Glucuronide) beta-glucuronidase (AM6_GLC_GLCAASE)
   Desmethylnoralfentanil Glucuronide (AM6 Glucuronide) + H2O → Desmethylnoralfentanil (AM6) + D-glucuronate + H+  (cytosol)
   Genes: 1181725.3.2505_56.peg

42. Carboxylamiodarone Glucuronide (M19) beta-glucuronidase (AMIO_C_GLC_GLCAASE)
   Carboxylamiodarone Glucuronide (M19) + H2O → Carboxylamiodarone (M12) + D-glucuronate + H+  (cytosol)
   Genes: 1181725.3.2505_56.peg

43. Amiodarone Glucuronide (M16) beta-glucuronidase (AMIO_GLC_GLCAASE)
   Amiodarone Glucuronide (M16) + H2O → Amiodarone + D-glucuronate + H+  (cytosol)
   Genes: 1181725.3.2505_56.peg

44. Amantadine M6 Glucuronide beta-glucuronidase (AMNTD_M6_GLC_GLCAASE)
   Amantadine M6 Glucuronide + H2O → Oxidation Product Of M3 M6 + D-glucuronate  (cytosol)
   Genes: 1181725.3.2505_56.peg

45. 4-Aminobenzoylglycine Glucuronide beta-glucuronidase (AMN_B_GLY_GLC_GLCAASE)
   4-Aminobenzoylglycine Glucuronide + H2O → 4-Aminobenzoylglycine + D-glucuronate  (cytosol)
   Genes: 1181725.3.2505_56.peg

46. atorvastatin-acyl-glucuronide / G2 beta-glucuronidase (ATVACYLGLUC_GLCAASE)
   atorvastatin-acyl-glucuronide / G2 → atorvastatin-lactone + D-glucuronate  (cytosol)
   Genes: 1181725.3.2505_56.peg

47. atorvastatin-ether-glucuronide -G1 beta-glucuronidase (ATVETHGLUC_GLCAASE)
   atorvastatin-ether-glucuronide -G1 + 2 H2O → atorvastatin-acid + 2 D-glucuronate  (cytosol)
   Genes: 1181725.3.2505_56.peg

48. atorvastatin-lactone-ether-glucuronide / G3 beta-glucuronidase (ATVLACGLUC_GLCAASE)
   atorvastatin-lactone-ether-glucuronide / G3 + H2O → atorvastatin-lactone + D-glucuronate  (cytosol)
   Genes: 1181725.3.2505_56.peg

49. Bis-(P-Hydroxy-Phenyl)-Pyridyl-2-Methane Glucuronide beta-glucuronidase (BHPM_GLC_GLCAASE)
   Bis-(P-Hydroxy-Phenyl)-Pyridyl-2-Methane Glucuronide + H2O → (Bis-(P-Hydroxyphenyl)-Pyridyl-2-Methane + D-glucuronate + H+  (cytosol)
   Genes: 1181725.3.2505_56.peg

50. BILR M10 beta-glucuronidase (BILR_M10_GLCAASE)
   BILR M10 + H2O → BILR 355 + D-glucuronate + H+  (cytosol)
   Genes: 1181725.3.2505_56.peg

51. BILR M12 beta-glucuronidase (BILR_M12_GLCAASE)
   BILR M12 + H2O → BILR M7 + D-glucuronate + H+  (cytosol)
   Genes: 1181725.3.2505_56.peg

52. BILR M15 beta-glucuronidase (BILR_M15_GLCAASE)
   BILR M15 + H2O → BILR M14 + D-glucuronate + H+  (cytosol)
   Genes: 1181725.3.2505_56.peg

53. BILR M16 beta-glucuronidase (BILR_M16_GLCAASE)
   BILR M16 + H2O → BILR 355 + D-glucuronate + H+  (cytosol)
   Genes: 1181725.3.2505_56.peg

54. Bosentan Glucuronide beta-glucuronidase (BSN_GLC_GLCAASE)
   Bosentan Glucuronide + H2O → Bosentan + D-glucuronate + H+  (cytosol)
   Genes: 1181725.3.2505_56.peg

55. Benzoic Acid Glucuronide beta-glucuronidase (BZ_GLC_GLCAASE)
   Benzoic Acid Glucuronide + H2O → benzoate + D-glucuronate + H+  (cytosol)
   Genes: 1181725.3.2505_56.peg

56. S-carboxy ibuprofen beta-glucuronidase (CARIBUP_S_GLCAASE)
   S-carboxy ibuprofen glucuronide + H2O → S-carboxy ibuprofen + D-glucuronate + H+  (cytosol)
   Genes: 1181725.3.2505_56.peg

57. Carbamazepine Glucuronide beta-glucuronidase (CBZ_GLC_GLCAASE)
   Carbamazepine Glucuronide + H2O → Carbamazepine + D-glucuronate  (cytosol)
   Genes: 1181725.3.2505_56.peg

58. Cytochrome Cbb3 oxidase (Ubiquinol), periplasmatic (CCOuqpp)
   4 H+ [cytosol] + 0.5 O2 [cytosol] + Ubiquinol-8 [cytosol] → H2O [cytosol] + 4 H+ [periplasm] + Ubiquinone-8 [cytosol]

59. CD6168 Glucuronide beta-glucuronidase (CD6168_GLC_GLCAASE)
   CD6168 Glucuronide + H2O → CD6168 + D-glucuronate + 2 H+  (cytosol)
   Genes: 1181725.3.2505_56.peg

60. Chloramphenicol 3-Glucuronide beta-glucuronidase (CHLPHNCL_GLC_GLCAASE)
   Chloramphenicol 3-Glucuronide + H2O → Chloramphenicol + D-glucuronate  (cytosol)
   Genes: 1181725.3.2505_56.peg

61. Carboxycelecoxib Glucuronide beta-glucuronidase (CLCXB_C_GLC_GLCAASE)
   Carboxycelecoxib Glucuronide + H2O → Carboxycelecoxib + D-glucuronate + H+  (cytosol)
   Genes: 1181725.3.2505_56.peg

62. Celecoxib Glucuronide beta-glucuronidase (CLCXB_GLC_GLCAASE)
   Celecoxib Glucuronide + H2O → Celecoxib + D-glucuronate  (cytosol)
   Genes: 1181725.3.2505_56.peg

63. Clopidogrel Acyl-Beta-D-Glucuronide beta-glucuronidase (CLOBI_GLC_GLCAASE)
   Clopidogrel Acyl-Beta-D-Glucuronide + H2O → Clopidogrel Carboxylic Acid + D-glucuronate  (cytosol)
   Genes: 1181725.3.2505_56.peg

64. cerivastatin-M1-glucuronide beta-glucuronidase (CVM1GLUC_GLCAASE)
   cerivastatin-M1-glucuronide + H2O → cerivastatin-M1 + D-glucuronate  (cytosol)
   Genes: 1181725.3.2505_56.peg

65. cerivastatin-M23-glucuronide beta-glucuronidase (CVM23GLUC_GLCAASE)
   cerivastatin-M23-glucuronide + H2O → cerivastatin-M23 + D-glucuronate  (cytosol)
   Genes: 1181725.3.2505_56.peg

66. Deaminated Amiodarone Glucuronide (M14) beta-glucuronidase (DAA_GLC_GLCAASE)
   Deaminated Amiodarone Glucuronide (M14) + H2O → Deaminated Amiodarone (M5) + D-glucuronate  (cytosol)
   Genes: 1181725.3.2505_56.peg

67. Diclofenac Acyl Glucuronide beta-glucuronidase (DCF_GLC_GLCAASE)
   Diclofenac Acyl Glucuronide + H2O → Diclofenac + D-glucuronate + H+  (cytosol)
   Genes: 1181725.3.2505_56.peg

68. Di-N-Desethylamiodarone Glucuronide Conjugate (DDEA_Glc) beta-glucuronidase (DDEA_GLC_GLCAASE)
   Di-N-Desethylamiodarone Glucuronide Conjugate (DDEA_Glc) + H2O → Di-N-Desethylamiodarone (DDEA) + D-glucuronate  (cytosol)
   Genes: 1181725.3.2505_56.peg

69. Desmethylastemozole Glucuronide beta-glucuronidase (DES_ASTZL_GLC_GLCAASE)
   Desmethylastemozole Glucuronide + H2O → Desmethylastemizole + D-glucuronate  (cytosol)
   Genes: 1181725.3.2505_56.peg

70. Digoxin 16-Glucuronide beta-glucuronidase (DIGOXIN_GLC_GLCAASE)
   Digoxin 16-Glucuronide + H2O → Digoxin + D-glucuronate + H+  (cytosol)
   Genes: 1181725.3.2505_56.peg

71. Deleobuvir Glucuronide beta-glucuronidase (DLB_GLC_GLCAASE)
   Deleobuvir Glucuronide + H2O → Deleobuvir + D-glucuronate + 2 H+  (cytosol)
   Genes: 1181725.3.2505_56.peg

72. Donepezil Metabolite M11 beta-glucuronidase (DNPZ_M11_GLCAASE)
   Donepezil Metabolite M11 + H2O → 6-O-Desmethyldonepezil + D-glucuronate  (cytosol)
   Genes: 1181725.3.2505_56.peg

73. Donepezil Metabolite M12 beta-glucuronidase (DNPZ_M12_GLCAASE)
   Donepezil Metabolite M12 + H2O → 5-O-Desmethyl Donepezil + D-glucuronate  (cytosol)
   Genes: 1181725.3.2505_56.peg

74. Donepezil Metabolite M13 beta-glucuronidase (DNPZ_M13_GLCAASE)
   Donepezil Metabolite M13 + H2O → Donepezil Metabolite M9 + D-glucuronate  (cytosol)
   Genes: 1181725.3.2505_56.peg

75. Donepezil Metabolite M14 beta-glucuronidase (DNPZ_M14_GLCAASE)
   Donepezil Metabolite M14 + H2O → Donepezil Metabolite M9 + D-glucuronate  (cytosol)
   Genes: 1181725.3.2505_56.peg

76. Etravarine Dihydroxylated Glucuronide beta-glucuronidase (DOH_ETR_GLC_GLCAASE)
   Etravarine Dihydroxylated Glucuronide + H2O → Etravarine Dihydroxylated (M4, M5, M6) + D-glucuronate + H+  (cytosol)
   Genes: 1181725.3.2505_56.peg

77. Dihydroxyvoriconazole Glucuronide beta-glucuronidase (DOH_VCZ_GLC_GLCAASE)
   Dihydroxyvoriconazole Glucuronide + H2O → Dihydroxyvoriconazole + D-glucuronate + H+  (cytosol)
   Genes: 1181725.3.2505_56.peg

78. Dextrorphan O-Glucuronide beta-glucuronidase (DXO_GLC_GLCAASE)
   Dextrorphan O-Glucuronide + H2O → Dextrorphan + D-glucuronate + H+  (cytosol)
   Genes: 1181725.3.2505_56.peg

79. Efavirenz Glucuronide beta-glucuronidase (EFV_GLC_GLCAASE)
   Efavirenz Glucuronide + H2O → Efavirenz + D-glucuronate + H+  (cytosol)
   Genes: 1181725.3.2505_56.peg

80. Eltrombopag Glucuronide (M2) beta-glucuronidase (ELTR_GLC_GLCAASE)
   Eltrombopag Glucuronide (M2) + H2O → Eltrombopag + D-glucuronate + H+  (cytosol)
   Genes: 1181725.3.2505_56.peg

81. Eltrombopag M4 (Glucuronide Conjugate) beta-glucuronidase (ELTR_M4_GLCAASE)
   Eltrombopag M4 (Glucuronide Conjugate) + H2O → D-glucuronate + H+ + Sb_Y (Intermediate Of M4)  (cytosol)
   Genes: 1181725.3.2505_56.peg

82. Estradiol-17-glucuronide beta-glucuronidase (ESTRADIOLGLC_GLCAASE)
   17beta-estradiol 3-glucosiduronic acid + H2O → Estradiol c + D-glucuronate + H+  (cytosol)
   Genes: 1181725.3.2505_56.peg

83. Estriol-16-glucuronide beta-glucuronidase (ESTRIOLGLC_GLCAASE)
   16-Glucuronide-estriol + H2O → Estriol c + D-glucuronate + H+  (cytosol)
   Genes: 1181725.3.2505_56.peg

84. Estrone-3-glucuronide beta-glucuronidase (ESTRONEGLC_GLCAASE)
   estrone 3-glucosiduronic acid + H2O → Estrone cytosol + D-glucuronate + H+  (cytosol)
   Genes: 1181725.3.2505_56.peg

85. Ezetimibe Glucuronide beta-glucuronidase (EZTMB_GLC_GLCAASE)
   Ezetimibe Glucuronide + H2O → Ezetimibe + D-glucuronate  (cytosol)
   Genes: 1181725.3.2505_56.peg

86. Cytosine Deaminase (5-Fluorocytosine) (FCSND)
   5-Fluorocytosine + H2O + H+ → 5-Fluorouracil + Ammonium  (cytosol)
   Genes: 1181725.3.975.peg

87. Cytosine Deaminase (5-Fluorocytosine), periplasmatic (FCSNDepp)
   5-Fluorocytosine + H2O + H+ → 5-Fluorouracil + Ammonium  (periplasm)

88. fluvstatin-glucuronide beta-glucuronidase (FVSGLUC_GLCAASE)
   fluvstatin-glucuronide + H2O → fluvastatin + D-glucuronate  (cytosol)
   Genes: 1181725.3.2505_56.peg

89. des-isopropyl-dihydro-fluvastatin-tetranor-glucuronide beta-glucuronidase (FVSTETGLU_GLCAASE)
   des-isopropyl-dihydro-fluvastatin-tetranor-glucuronide + H2O → des-isopropyl-dihydro-fluvastatin-tetranor + D-glucuronate  (cytosol)
   Genes: 1181725.3.2505_56.peg

90. Galantamine Glucuronide beta-glucuronidase (GLTMN_GLC_GLCAASE)
   Galantamine Glucuronide + H2O → D-glucuronate + Galantamine  (cytosol)
   Genes: 1181725.3.2505_56.peg

91. Gemfibrozil 1-O-Beta-Glucuronide beta-glucuronidase (GMFL_GLC_GLCAASE)
   Gemfibrozil 1-O-Beta-Glucuronide + H2O → D-glucuronate + Gemfibrozil + H+  (cytosol)
   Genes: 1181725.3.2505_56.peg

92. M3 Glucuronide beta-glucuronidase (GMFL_MIII_GLC_GLCAASE)
   M3 Glucuronide + H2O → D-glucuronate + Gemfibrozil M3 (Benzoic Acid Metabolite) + H+  (cytosol)
   Genes: 1181725.3.2505_56.peg

93. M2 Glucuronide beta-glucuronidase (GMFL_MII_GLC_GLCAASE)
   M2 Glucuronide + H2O → D-glucuronate + Gemfibrozil M2 (Benzyl Alcohol Metabolite) + H+  (cytosol)
   Genes: 1181725.3.2505_56.peg

94. M1 Glucuronide beta-glucuronidase (GMFL_MI_GLC_GLCAASE)
   M1 Glucuronide + H2O → D-glucuronate + Gemfibrozil M1 (4-Ring Hydroxylated Metabolite) + H+  (cytosol)
   Genes: 1181725.3.2505_56.peg

95. glucuronide-thiomethyl-acetaminophen conjugate beta-glucuronidase (GTACMP_GLCAASE)
   glucuronide-thiomethyl-acetaminophen conjugate + H2O → D-glucuronate + thiomethyl-conjugate-acetaminophen  (cytosol)
   Genes: 1181725.3.2505_56.peg

96. H+/K+ Gastric/Non-Gastric P-ATPase And ABC ATPase, periplasmatic (HKtpp), EC 3.6.3.10, 3.6.3.12
   ATP [cytosol] + H2O [cytosol] + potassium [periplasm] → ADP [cytosol] + H+ [periplasm] + potassium [cytosol] + phosphate [cytosol]

97. Hesperetin 3 7-Diglucuronide beta-glucuronidase (HST_37_DIGLC_GLCAASE)
   H2O + Hesperetin 3,7-Diglucuronide → D-glucuronate + Hesperetin 7-O-Glucuronide (Aglycone Of Hesperidin)  (cytosol)
   Genes: 1181725.3.2505_56.peg

98. Hesperetin 7-O-Glucuronide (Aglycone Of Hesperidin) beta-glucuronidase (HST_7_GLC_GLCAASE)
   H2O + Hesperetin 7-O-Glucuronide (Aglycone Of Hesperidin) → D-glucuronate + Hesperetin  (cytosol)
   Genes: 1181725.3.2505_56.peg

99. Hesperetin 3 7-Diglucuronide beta-glucuronidase (HST_37_DIGLC_GLCAASE2)
   H2O + Hesperetin 3,7-Diglucuronide → D-glucuronate + Hesperetin 3-O-Glucuronide (Aglycone Of Hesperidin)  (cytosol)
   Genes: 1181725.3.2505_56.peg

100. Hesperetin 3-O-Glucuronide (Aglycone Of Hesperidin) beta-glucuronidase (HST_3_GLC_GLCAASE)
   H2O + Hesperetin 3-O-Glucuronide (Aglycone Of Hesperidin) → D-glucuronate + Hesperetin  (cytosol)
   Genes: 1181725.3.2505_56.peg

101. Hesperetin 3-O-Glucuronide 7-Sulfate beta-glucuronidase (HST_3GLC_7S_GLCAASE)
   H2O + Hesperetin 3-O-Glucuronide 7-Sulfate → D-glucuronate + H+ + Hesperetin 7-O-Sulfate  (cytosol)
   Genes: 1181725.3.2505_56.peg

102. Hesperetin 7-O-Glucuronide 3-Sulfate beta-glucuronidase (HST_7GLC_3S_GLCAASE)
   H2O + Hesperetin 7-O-Glucuronide 3-Sulfate → D-glucuronate + H+ + Hesperetin 3-O-Sulfate  (cytosol)
   Genes: 1181725.3.2505_56.peg

103. ibuprofen acyl glucuronide beta-glucuronidase (IBUPGLUC_GLCAASE)
   H2O + ibuprofen acyl glucuronide → D-glucuronate + H+ + ibuprofen-S  (cytosol)
   Genes: 1181725.3.2505_56.peg

104. Indomethacin Glucuronide beta-glucuronidase (IMN_GLC_GLCAASE)
   H2O + Indomethacin Glucuronide → D-glucuronate + H+ + Indomethacin  (cytosol)
   Genes: 1181725.3.2505_56.peg

105. Indanyl Glucuronide M1 beta-glucuronidase (INV_M1_GLCAASE)
   H2O + Indanyl Glucuronide M1 → D-glucuronate + H+ + Indinavir  (cytosol)
   Genes: 1181725.3.2505_56.peg

106. 5-aminosalicylic acid acetylation (ISNZDAc)
   Acetyl-CoA + Isoniazid ⇌ N-Acetylisoniazid + CoA  (cytosol)
   Genes: 1181725.3.2395_48.peg

107. Isosorbide 5-Mononitrate 2-Beta-D-Glucuronide beta-glucuronidase (ISOSORBIDE_5MN_GLC_GLCAASE)
   H2O + Isosorbide 5-Mononitrate 2-Beta-D-Glucuronide → D-glucuronate + Isosorbide 5-Mononitrate  (cytosol)
   Genes: 1181725.3.2505_56.peg

108. Ketoprofen Glucuronide beta-glucuronidase (KPROFEN_GLC_GLCAASE)
   H2O + Ketoprofen Glucuronide → D-glucuronate + H+ + Ketoprofen (2-(3-Benzoylphenyl)Propionic Acid)  (cytosol)
   Genes: 1181725.3.2505_56.peg

109. Losartan-N1-glucuronide beta-glucuronidase (LSTN1GLUC_GLCAASE)
   H2O + Losartan-N1-glucuronide → D-glucuronate + H+ + Losartan  (cytosol)
   Genes: 1181725.3.2505_56.peg

110. Losartan-M4 (glucuronide derivative) beta-glucuronidase (LSTNM4_GLCAASE)
   H2O + Losartan-M4 (glucuronide derivative) → D-glucuronate + H+ + Losartan-E3174/ losartan-M6  (cytosol)
   Genes: 1181725.3.2505_56.peg

111. Losartan-N2-glucuronide / Losartan-M7 beta-glucuronidase (LSTNM7_GLCAASE)
   H2O + Losartan-N2-glucuronide / Losartan-M7 → D-glucuronate + H+ + Losartan  (cytosol)
   Genes: 1181725.3.2505_56.peg

112. Midazolam-glucuronide beta-glucuronidase (MDZGLC_GLCAASE)
   H2O + Midazolam-Glucuronide → D-glucuronate + H+ + Midazolam  (cytosol)
   Genes: 1181725.3.2505_56.peg

113. Midazolam Glucuronide beta-glucuronidase (MDZ_GLC_GLCAASE)
   H2O + Midazolam Glucuronide → D-glucuronate + Midazolam  (cytosol)
   Genes: 1181725.3.2505_56.peg

114. Misonidazole Glucuronide beta-glucuronidase (MISO_GLC_GLCAASE)
   H2O + Misonidazole Glucuronide → D-glucuronate + Misonidazole  (cytosol)
   Genes: 1181725.3.2505_56.peg

115. Morphine 3-Glucuronide beta-glucuronidase (MRPHN_3GLC_GLCAASE)
   H2O + Morphine 3-Glucuronide → D-glucuronate + H+ + Morphine  (cytosol)
   Genes: 1181725.3.2505_56.peg

116. Morphine 6-Glucuronide beta-glucuronidase (MRPHN_6GLC_GLCAASE)
   H2O + Morphine 6-Glucuronide → D-glucuronate + H+ + Morphine  (cytosol)
   Genes: 1181725.3.2505_56.peg

117. Metronidazole Beta-D-Glucuronide beta-glucuronidase (MTZ_GLC_GLCAASE)
   H2O + Metronidazole Beta-D-Glucuronide → D-glucuronate + Metronidazole  (cytosol)
   Genes: 1181725.3.2505_56.peg

118. Nisoldipine (M5) Glucuronide beta-glucuronidase (NSLDP_M5_GLC_GLCAASE)
   H2O + Nisoldipine (M5) Glucuronide → D-glucuronate + H+ + Nisoldipine (M5)  (cytosol)
   Genes: 1181725.3.2505_56.peg

119. Norverapamil Glucuronide beta-glucuronidase (NVERP_GLC_GLCAASE)
   H2O + H+ + Norverapamil Glucuronide → D-glucuronate + Norverapamil  (cytosol)
   Genes: 1181725.3.2505_56.peg

120. beta-glucuronidase reaction product export Norverapamil, periplasmatic (NVERPtepp)
   Norverapamil [cytosol] → Norverapamil [periplasm]

121. N-Hydroxylated Phenacetin Glucuronide beta-glucuronidase (N_OH_PHTN_GLC_GLCAASE)
   N-Hydroxylated Phenacetin Glucuronide + H2O → N-Hydroxylated Phenacetin + D-glucuronate  (cytosol)
   Genes: 1181725.3.2505_56.peg

122. O-Desmethylepigalantamine Glucuronide beta-glucuronidase (ODSM_EGLTMN_GLC_GLCAASE)
   H2O + O-Desmethylepigalantamine Glucuronide → D-glucuronate + O-Desmethylepigalantamine  (cytosol)
   Genes: 1181725.3.2505_56.peg

123. O-Desmethylgalantamine Glucuronide beta-glucuronidase (ODSM_GLTMN_GLC_GLCAASE)
   H2O + O-Desmethylgalantamine Glucuronide → D-glucuronate + O-Desmethylgalantamine  (cytosol)
   Genes: 1181725.3.2505_56.peg

124. Etravarine Monohydroxylated Glucuronide (M7) beta-glucuronidase (OH_ETR_GLC_GLCAASE)
   H2O + Etravarine Monohydroxylated Glucuronide (M7) → D-glucuronate + H+ + Etravarine Monohydroxylated (M1, M2, M3)  (cytosol)
   Genes: 1181725.3.2505_56.peg

125. Phenobarbital O-Glucuronide beta-glucuronidase (OH_PBL_GLC_GLCAASE)
   H2O + Phenobarbital O-Glucuronide → D-glucuronate + P-Hydroxyphenobarbital  (cytosol)
   Genes: 1181725.3.2505_56.peg

126. 3-(3-Hydroxyphenyl)Propionate Glucuronide beta-glucuronidase (PHPPA_GLC_GLCAASE)
   H2O + 3-(3-Hydroxyphenyl)Propionate Glucuronide → D-glucuronate + p-hydroxyphenylpropionic acid  (cytosol)
   Genes: 1181725.3.2505_56.peg

127. Phenacetin Glucuronide beta-glucuronidase (PHTN_GLC_GLCAASE)
   H2O + Phenacetin Glucuronide → N-Hydroxylated Phenacetin + D-glucuronate  (cytosol)
   Genes: 1181725.3.2505_56.peg

128. Probenecid Acyl Beta-D-Glucuronide beta-glucuronidase (PROB_GLC_GLCAASE)
   H2O + Probenecid Acyl Beta-D-Glucuronide → D-glucuronate + H+ + Probenecid  (cytosol)
   Genes: 1181725.3.2505_56.peg

129. Prontosil Glucuronide beta-glucuronidase (PRONT_GLC_GLCAASE)
   H2O + Prontosil Glucuronide → D-glucuronate + Prontosil  (cytosol)
   Genes: 1181725.3.2505_56.peg

130. Propranolol Glucuronide beta-glucuronidase (PROPL_GLC_GLCAASE)
   H2O + Propranolol Glucuronide → D-glucuronate + Propranolol  (cytosol)
   Genes: 1181725.3.2505_56.peg

131. Paroxetine Mii Glucuronide beta-glucuronidase (PRX_MII_GLC_GLCAASE)
   H2O + Paroxetine Mii Glucuronide → D-glucuronate + H+ + Paroxetine Mii  (cytosol)
   Genes: 1181725.3.2505_56.peg

132. Paroxetine Mi Glucuronide beta-glucuronidase (PRX_MI_GLC_GLCAASE)
   H2O + Paroxetine Mi Glucuronide → D-glucuronate + H+ + Paroxetine Mi  (cytosol)
   Genes: 1181725.3.2505_56.peg

133. pitavastatin-glucuronide beta-glucuronidase (PTVSTGLUC_GLCAASE)
   2 H2O + pitavastatin-glucuronide → 2 D-glucuronate + 2 H+ + pitavastatin  (cytosol)
   Genes: 1181725.3.2505_56.peg

134. pravastatin glucuronide beta-glucuronidase (PVSGLUC_GLCAASE)
   H2O + pravastatin glucuronide → D-glucuronate + pravastatin  (cytosol)
   Genes: 1181725.3.2505_56.peg

135. Lactam N-Glucuronide Of R406 beta-glucuronidase (R406_GLC_GLCAASE)
   H2O + Lactam N-Glucuronide Of R406 → D-glucuronate + H+ + R406  (cytosol)
   Genes: 1181725.3.2505_56.peg

136. Glucuronide R529 beta-glucuronidase (R529_GLC_GLCAASE)
   H2O + Glucuronide R529 → D-glucuronate + H+ + R529  (cytosol)
   Genes: 1181725.3.2505_56.peg

137. Regorafenib-glucuronide beta-glucuronidase (REGFNB_GLC_GLCAASE)
   H2O + regorafenib-N-ß-glucuronide → D-glucuronate + H+ + Regorafenib  (cytosol)
   Genes: 1181725.3.2505_56.peg

138. Repaglinide Acyl-Beta-D-Glucuronide beta-glucuronidase (REP_GLC_GLCAASE)
   H2O + Repaglinide Acyl-Beta-D-Glucuronide → D-glucuronate + H+ + Repaglinide  (cytosol)
   Genes: 1181725.3.2505_56.peg

139. SKF 104557 Carbamyl Glucuronide beta-glucuronidase (RPN_104557_CB_GLC_GLCAASE)
   H2O + SKF 104557 Carbamyl Glucuronide → CO2 + D-glucuronate + H+ + SKF 104557 (N-Despropyl Ropinirole)  (cytosol)
   Genes: 1181725.3.2505_56.peg

140. SKF 96990 Glucuronide beta-glucuronidase (RPN_96990_GLC_GLCAASE)
   H2O + SKF 96990 Glucuronide → D-glucuronate + SKF 96990  (cytosol)
   Genes: 1181725.3.2505_56.peg

141. SKF 89124 Glucuronide beta-glucuronidase (RPN_OH_GLC_GLCAASE)
   H2O + SKF 89124 Glucuronide → D-glucuronate + Hydroxy Ropinirole  (cytosol)
   Genes: 1181725.3.2505_56.peg

142. rosuvastatin-glucuronide beta-glucuronidase (RSVGLUC_GLCAASE)
   2 H2O + rosuvastatin-glucuronide → 2 D-glucuronate + 2 H+ + rosuvastatin  (cytosol)
   Genes: 1181725.3.2505_56.peg

143. R-6-Hydroxywarfarin Glucuronate beta-glucuronidase (R_6OH_WARF_GLC_GLCAASE)
   R-6-Hydroxywarfarin Glucuronate + H2O → R-6-Hydroxywarfarin + D-glucuronate + 2 H+  (cytosol)
   Genes: 1181725.3.2505_56.peg

144. R-7-Hydroxy Warfarin Glucuronate beta-glucuronidase (R_7OH_WARF_GLC_GLCAASE)
   R-7-Hydroxy Warfarin Glucuronate + H2O → R-7-Hydroxywarfarin + D-glucuronate + 2 H+  (cytosol)
   Genes: 1181725.3.2505_56.peg

145. R-8-Hydroxywarfarin Glucuronate beta-glucuronidase (R_8OH_WARF_GLC_GLCAASE)
   R-8-Hydroxywarfarin Glucuronate + H2O → R-8-Hydroxywarfarin + D-glucuronate + 2 H+  (cytosol)
   Genes: 1181725.3.2505_56.peg

146. SCH 488128 beta-glucuronidase (SCH_488128_GLCAASE)
   H2O + SCH 488128 → Ezetimibe + D-glucuronate  (cytosol)
   Genes: 1181725.3.2505_56.peg

147. SCH 57871 Glucuronide beta-glucuronidase (SCH_57871_GLC_GLCAASE)
   H2O + SCH 57871 Glucuronide → D-glucuronate + SCH 57871  (cytosol)
   Genes: 1181725.3.2505_56.peg

148. Selenate reductase (2-demethylmenaquinone), periplasmatic (SELRdmqpp)
   2-Demethylmenaquinol 8 [cytosol] + selenate [periplasm] → 2-Demethylmenaquinone 8 [cytosol] + H2O [periplasm] + selenite [periplasm]

149. Selenate reductase (Menaquinol), periplasmatic (SELRmqpp)
   Menaquinol 8 [cytosol] + selenate [periplasm] → H2O [periplasm] + Menaquinone 8 [cytosol] + selenite [periplasm]

150. Nw 1689 Acyl Glucuronide beta-glucuronidase (SFND_1689_GLC_GLCAASE)
   H2O + Nw 1689 Acyl Glucuronide → D-glucuronate + H+ + Nw 1689 (N-Dealkylated Safinamide)  (cytosol)
   Genes: 1181725.3.2505_56.peg

151. Sulfathiazole Glucuronide beta-glucuronidase (SFTZ_GLC_GLCAASE)
   H2O + Sulfathiazole Glucuronide → D-glucuronate + Sulfathiazole  (cytosol)
   Genes: 1181725.3.2505_56.peg

152. simvastatin-acyl-glucuronide beta-glucuronidase (SIMVGLUC_GLCAASE)
   H2O + simvastatin-acyl-glucuronide → D-glucuronate + H+ + simvastatin dihydroxy acid form  (cytosol)
   Genes: 1181725.3.2505_56.peg

153. 2-Sulfamoylacetylphenol Glucuronide beta-glucuronidase (SMAP_GLC_GLCAASE)
   H2O + 2-Sulfamoylacetylphenol Glucuronide → D-glucuronate + H+ + 2-Sulfamoylacetylphenol  (cytosol)
   Genes: 1181725.3.2505_56.peg

154. SN38 glucuronide beta-glucuronidase (SN38G_GLCAASE)
   H2O + SN38 glucuronide → D-glucuronate + H+ + SN-38  (cytosol)
   Genes: 1181725.3.2505_56.peg

155. Sulfinpyrazone Glucuronide beta-glucuronidase (SPZ_GLC_GLCAASE)
   H2O + Sulfinpyrazone Glucuronide → D-glucuronate + Sulfinpyrazone  (cytosol)
   Genes: 1181725.3.2505_56.peg

156. Sulfinpyrazone Sulfone Glucuronide beta-glucuronidase (SPZ_SFN_GLC_GLCAASE)
   H2O + Sulfinpyrazone Sulfone Glucuronide → D-glucuronate + Sulfinpyrazone Sulfone  (cytosol)
   Genes: 1181725.3.2505_56.peg

157. Sitagliptin M3 (Ether Glucuronide Conjugate Of A Hydroxylated Derivative) beta-glucuronidase (STG_M3_GLCAASE)
   H2O + Sitagliptin M3 (Ether Glucuronide Conjugate Of A Hydroxylated Derivative) → D-glucuronate + Sitagliptin  (cytosol)
   Genes: 1181725.3.2505_56.peg

158. Sitagliptin M4 (N-Carbomyl Glucuronide Conjugate) beta-glucuronidase (STG_M4_GLCAASE)
   H2O + H+ + Sitagliptin M4 (N-Carbomyl Glucuronide Conjugate) → CO2 + D-glucuronate + Sitagliptin  (cytosol)
   Genes: 1181725.3.2505_56.peg

159. S-4-Hydroxywarfarin Glucuronate beta-glucuronidase (S_4OH_WARF_GLC_GLCAASE)
   S-4-Hydroxywarfarin Glucuronate + H2O → S-4-Hydroxywarfarin + D-glucuronate + 2 H+  (cytosol)
   Genes: 1181725.3.2505_56.peg

160. S-6-Hydroxywarfarin Glucuronate beta-glucuronidase (S_6OH_WARF_GLC_GLCAASE)
   S-6-Hydroxywarfarin Glucuronate + H2O → S-6-Hydroxywarfarin + D-glucuronate + 2 H+  (cytosol)
   Genes: 1181725.3.2505_56.peg

161. N-(2-Methyl-3-Chlorophenyl)-Anthranilic Acid beta-glucuronidase (TAT_GLCAASE)
   H2O + N-(2-Methyl-3-Chlorophenyl)-Anthranilic Acid → D-glucuronate + H+ + Tolfenamic Acid  (cytosol)
   Genes: 1181725.3.2505_56.peg

162. Troglitazone Glucuronide beta-glucuronidase (TGZ_GLC_GLCAASE)
   H2O + Troglitazone Glucuronide → D-glucuronate + Troglitazone  (cytosol)
   Genes: 1181725.3.2505_56.peg

163. NAD(P) transhydrogenase, periplasmatic (THD2pp), EC 1.6.1.1
   2 H+ [periplasm] + NADH [cytosol] + NADP+ [cytosol] → 2 H+ [cytosol] + NAD+ [cytosol] + NADPH [cytosol]

164. N-(2-Hydroxymethyl-3-Chlorophenyl)-Anthranilic Acid beta-glucuronidase (TLF_A_M1_GLCAASE)
   H2O + N-(2-Hydroxymethyl-3-Chlorophenyl)-Anthranilic Acid → D-glucuronate + H+ + Tolfenamic Acid 2  (cytosol)
   Genes: 1181725.3.2505_56.peg

165. N-(2-Hydroxymethyl-3-Chloro-4-Hydroxyphenyl)-Anthranilic Acid beta-glucuronidase (TLF_A_M2_GLCAASE)
   H2O + N-(2-Hydroxymethyl-3-Chloro-4-Hydroxyphenyl)-Anthranilic Acid → D-glucuronate + H+ + Tolfenamic Acid 2A  (cytosol)
   Genes: 1181725.3.2505_56.peg

166. N-(2-Formyl-3-Chlorophenyl) Anthranilic Acid beta-glucuronidase (TLF_A_M3_GLCAASE)
   H2O + N-(2-Formyl-3-Chlorophenyl) Anthranilic Acid → D-glucuronate + H+ + Tolfenamic Acid 3  (cytosol)
   Genes: 1181725.3.2505_56.peg

167. Tolfenamic Acid M4A beta-glucuronidase (TLF_A_M4A_GLCAASE)
   H2O + Tolfenamic Acid M4A → D-glucuronate + H+ + Tolfenamic Acid 1A  (cytosol)
   Genes: 1181725.3.2505_56.peg

168. N-(2-Methyl-3- Chloro-4-Hydroxyphenyl)-Anthranilic Acid beta-glucuronidase (TLF_A_M4_GLCAASE)
   H2O + N-(2-Methyl-3- Chloro-4-Hydroxyphenyl)-Anthranilic Acid → D-glucuronate + H+ + Tolfenamic Acid 1A  (cytosol)
   Genes: 1181725.3.2505_56.peg

169. Tolfenamic Acid M5A beta-glucuronidase (TLF_A_M5A_GLCAASE)
   H2O + Tolfenamic Acid M5A → D-glucuronate + Tolfenamic Acid 1B  (cytosol)
   Genes: 1181725.3.2505_56.peg

170. Tolfenamic Acid M5B beta-glucuronidase (TLF_A_M5B_GLCAASE)
   H2O + Tolfenamic Acid M5B → D-glucuronate + N-(2-Methyl-3-Chloro-5-Hydroxyphenyl)-Anthranilic Acid  (cytosol)
   Genes: 1181725.3.2505_56.peg

171. N-(2-Methyl-3-Chloro-5-Hydroxyphenyl)-Anthranilic Acid beta-glucuronidase (TLF_A_M5_GLCAASE)
   H2O + N-(2-Methyl-3-Chloro-5-Hydroxyphenyl)-Anthranilic Acid → D-glucuronate + H+ + Tolfenamic Acid 1B  (cytosol)
   Genes: 1181725.3.2505_56.peg

172. N-(2-Carboxy-3-Chlorophenyl)-Anthranilic Acid beta-glucuronidase (TLF_A_M6_GLCAASE)
   H2O + N-(2-Carboxy-3-Chlorophenyl)-Anthranilic Acid → D-glucuronate + H+ + Tolfenamic Acid 4  (cytosol)
   Genes: 1181725.3.2505_56.peg

173. N-(2-Methyl-3-Chloro-4-Metoxyphenyl)-Anthranilic Acid beta-glucuronidase (TLF_A_M9_GLCAASE)
   H2O + N-(2-Methyl-3-Chloro-4-Metoxyphenyl)-Anthranilic Acid → D-glucuronate + H+ + Tolfenamic Acid 1X  (cytosol)
   Genes: 1181725.3.2505_56.peg

174. Telmisartan Glucuronide beta-glucuronidase (TLMS_GLC_GLCAASE)
   H2O + Telmisartan Glucuronide → D-glucuronate + H+ + Telmisartan  (cytosol)
   Genes: 1181725.3.2505_56.peg

175. Tolcapone N-Acetyl Amino Glucuronide beta-glucuronidase (TOLCP_AC_GLC_GLCAASE)
   H2O + Tolcapone N-Acetyl Amino Glucuronide → D-glucuronate + Tolcapone N-Acetyl Amino Metabolite  (cytosol)
   Genes: 1181725.3.2505_56.peg

176. Tolcapone Amine Glucuronide beta-glucuronidase (TOLCP_AM_GLC_GLCAASE)
   H2O + Tolcapone Amine Glucuronide → D-glucuronate + Tolcapone Amine Derivative  (cytosol)
   Genes: 1181725.3.2505_56.peg

177. Tolcapone 3-Beta-D-Glucuronide beta-glucuronidase (TOLCP_GLC_GLCAASE)
   H2O + Tolcapone 3-Beta-D-Glucuronide → D-glucuronate + Tolcapone  (cytosol)
   Genes: 1181725.3.2505_56.peg

178. Tempol 1-O-Glucuronide And 4-O-Glucoside beta-glucuronidase (TPNO_1GLC_4G_GLCAASE)
   H2O + Tempol 1-O-Glucuronide And 4-O-Glucoside → D-glucuronate + H+ + Tempol 4-O-Glucoside  (cytosol)
   Genes: 1181725.3.2505_56.peg

179. Tempol 4-O-Glucuronide beta-glucuronidase (TPNO_4GLC_GLCAASE)
   H2O + Tempol 4-O-Glucuronide → D-glucuronate + H+ + Tempol Hydroxylamine  (cytosol)
   Genes: 1181725.3.2505_56.peg

180. thiomethyl-sulphoxide-acetaminophen-glucuronide beta-glucuronidase (TSACMGLUC_GLCAASE)
   H2O + thiomethyl-sulphoxide-acetaminophen-glucuronide → D-glucuronate + thiomethyl-sulphoxide-conjugate-acetaminophen  (cytosol)
   Genes: 1181725.3.2505_56.peg

181. Eltrombopag M3 (Glucuronide Conjugate) beta-glucuronidase (ELTR_M3_GLCAASE)
   2 S-Adenosyl-L-homocysteine + Eltrombopag M3 (Glucuronide Conjugate) + 4 H+ + 2 NADH → 2 S-Adenosyl-L-methionine + D-glucuronate + 2 NAD+ + Sb-611855 (Intermediate Of M3)  (cytosol)
   Genes: 1181725.3.2505_56.peg

182. glucuronide-conjugate of 3-methoxy-acetaminophen beta-glucuronidase (GLC3MEACP_GLCAASE)
   S-Adenosyl-L-methionine + glucuronide-conjugate of 3-methoxy-acetaminophen + H2O → 3-methoxy-acetaminophen + S-Adenosyl-L-homocysteine + D-glucuronate + H+  (cytosol)
   Genes: 1181725.3.2505_56.peg